model_r7 (LabFisUFV/lista-GEM), a genome-scale metabolic model of an organism or community that the file does not name: subsystems with one or two reactions
The model file names no subsystems; reactions are grouped by the subsystem or pathway that their identifiers have in BiGG, VMH, KEGG or MetaCyc, so a group may be only a fragment of its pathway.

Atrazine degradation
- ATP + bicarbonate + urea → ADP + H+ + phosphate + urea-1-carboxylic acid in the cytoplasm. urea carboxylase (EC 3.5.1.54, 6.3.4.6), encoded by ODQ71719.1 or ODQ71781.1 or ODQ73523.1. Included by getModelFromHomology
- 3 H+ + H2O + urea-1-carboxylic acid → 2 ammonium + 2 CO2 in the cytoplasm. allophanate hydrolase (EC 3.5.1.54, 6.3.4.6), encoded by ODQ71719.1 or ODQ71781.1 or ODQ73523.1. Included by getModelFromHomology

Other types of O-glycan biosynthesis
- beta-D-mannosyldiacetylchitobiosyldiphosphodolichol + GDP-alpha-D-mannose → alpha-D-mannosyl-beta-D-mannosyldiacetylchitobiosyldiphosphodolichol + GDP + H+ in the Golgi. alpha 1,2-mannosyltransferase (EC 2.4.1.-), encoded by ODQ70764.1 or ODQ72059.1 or ODQ72924.1 or ODQ74062.1 or ODQ75406.1 or ODQ75552.1 or ODQ75886.1 or ODQ76450.1. Included by getModelFromHomology
- dolichyl D-mannosyl phosphate → dolichyl phosphate + H+ + mannan in the endoplasmic reticulum. dolichyl-phosphate-mannose--protein mannosyltransferase (EC 2.4.1.109), encoded by ODQ72421.1 or ODQ74174.1 or ODQ76592.1. Included by getModelFromHomology

Various types of N-glycan biosynthesis
- beta-D-mannosyldiacetylchitobiosyldiphosphodolichol + GDP-alpha-D-mannose → alpha-D-mannosyl-beta-D-mannosyldiacetylchitobiosyldiphosphodolichol + GDP + H+ in the Golgi. alpha 1,2-mannosyltransferase (EC 2.4.1.-), encoded by ODQ70764.1 or ODQ72059.1 or ODQ72924.1 or ODQ74062.1 or ODQ75406.1 or ODQ75552.1 or ODQ75886.1 or ODQ76450.1. Included by getModelFromHomology
- GDP-alpha-D-mannose + N,N'-diacetylchitobiosyldiphosphodolichol → beta-D-mannosyldiacetylchitobiosyldiphosphodolichol + GDP in the cytoplasm. beta-1,4 mannosyltransferase (EC 2.4.1.142), encoded by ODQ73773.1. Included by getModelFromHomology

Mannose type O-glycan biosynthesis
- dolichyl D-mannosyl phosphate → dolichyl phosphate + H+ + mannan in the endoplasmic reticulum. dolichyl-phosphate-mannose--protein mannosyltransferase (EC 2.4.1.109), encoded by ODQ72421.1 or ODQ74174.1 or ODQ76592.1. Included by getModelFromHomology

Carbapenem biosynthesis
- ATP + L-glutamate → ADP + L-gamma-glutamyl phosphate in the cytoplasm. glutamate 5-kinase (EC 2.7.2.11), encoded by ODQ73694.1. Included by getModelFromHomology
- H+ + L-gamma-glutamyl phosphate + NADPH → L-glutamic 5-semialdehyde + NADP(+) + phosphate in the cytoplasm. glutamate-5-semialdehyde dehydrogenase (EC 1.2.1.41), encoded by ODQ75834.1. Included by getModelFromHomology

Taurine and hypotaurine metabolism
- H+ + L-glutamate → CO2 + gamma-aminobutyrate in the cytoplasm. glutamate decarboxylase (EC 4.1.1.15), encoded by ODQ71733.1 or ODQ71976.1. Included by getModelFromHomology
- H2O + L-glutamate + NAD → 2-oxoglutarate + ammonium + H+ + NADH in the cytoplasm. glutamate dehydrogenase (NAD) (EC 1.4.1.2), encoded by ODQ69918.1. Included by getModelFromHomology

Phosphatidylinositol signaling system
- 1D-myo-inositol 1-phosphate + H2O → myo-inositol + phosphate in the cytoplasm. myo-inositol 1-phosphatase (EC 3.1.3.25), encoded by ODQ72932.1. Included by getModelFromHomology

Fatty acid degradation (peroxisome)
- octadec-9-ynoyl-CoA + 8 CoA + 8 H2O + 8 NAD + 6 oxygen → 9 acetyl-CoA + 8 H+ + 6 hydrogen peroxide + 8 NADH in the peroxisome. fatty acid oxidation (C18:2), encoded by ODQ73567.1. Included by getModelFromHomology

Cell cycle - yeast
- H2O + FMN → phosphate + riboflavin in the extracellular. acid phosphatase (secreted) (EC 3.1.3.2), encoded by ODQ75372.1. Identified from homology to Yarrowia lipolytica

Phosphonate and phosphinate metabolism
- CTP + H+ + choline phosphate → diphosphate + CDP-choline in the cytoplasm. choline phosphate cytididyltransferase (EC 2.7.7.15), encoded by ODQ70423.1. Identified from homology to Yarrowia lipolytica
- CTP + H+ + O-phosphoethanolamine → diphosphate + CDP-ethanolamine in the cytoplasm. phosphoethanolamine cytidyltransferase (EC 2.7.7.14), encoded by ODQ72816.1. Identified from homology to Yarrowia lipolytica

Sulfur relay system
- hydrogen peroxide + TRX1 → 2 H2O + TRX1 disulphide in the peroxisome. hydrogen peroxide reductase (thioredoxin) (EC 1.11.1.15), encoded by ODQ73640.1 and ODQ74906.1. Identified from homology to Yarrowia lipolytica

Phagosome
- ATP [cytoplasm] + H+ [cytoplasm] + H2O [cytoplasm] → ADP [cytoplasm] + 2 H+ [Golgi] + phosphate [cytoplasm]. V-ATPase, Golgi (EC 3.1.-.-, 3.6.3.14), no gene assigned. Modeling reaction required for intercellular transport, gene unknown
- ATP [cytoplasm] + H+ [cytoplasm] + H2O [cytoplasm] → ADP [cytoplasm] + 2 H+ [vacuole] + phosphate [cytoplasm]. V-ATPase, vacuole (EC 3.1.-.-, 3.6.3.14), no gene assigned. Modeling reaction required for intercellular transport, gene unknown

1.14.19.1
- linoleoyl-CoA + H+ + oxygen + NADH → linolenoyl-CoA + 2 H2O + NAD in the endoplasmic reticulum membrane. linoleoyl-CoA desaturase (n-C18:2CoA - n-C18:3CoA), ER membrane, no gene assigned. Identified by MENECO to produce biomass components

Lactose catabolism
- lactose → D-galactose + D-glucose in the cytoplasm. beta-galactosidase (EC 3.2.1.23), encoded by ODQ74454.1.

Cellobiose catabolism
- cellobiose [extracellular] ⇌ cellobiose [cytoplasm]. cellobiose transport, encoded by ODQ69961.1.